Glycine and Serine Metabolism in an organism or community that the file does not name
Subsystem of 129 (SBRG/bigg_models), a genome-scale metabolic model of an organism or community that the file does not name. It holds 14 reactions and 14 genes.

1. D-serine dehydrogenase
   NADP+ + D-Serine <-> 2-Aminomalonate semialdehyde + NADPH + H+  (cytosol)
   Genes: EcDH1_2106

2. L-serine dehydrogenase, EC 1.1.1.276
   NADP+ + L-Serine <-> 2-Aminomalonate semialdehyde + NADPH + H+  (cytosol)
   Genes: EcDH1_2106

3. Glycerate kinase, EC 2.7.1.165, 2.7.1.31
   (R)-Glycerate + ATP -> ADP + H+ + D-Glycerate 2-phosphate  (cytosol)
   Genes: EcDH1_0581

4. N-methyltryptophan oxidase, EC 1.5.3.2
   N-Methyltryptophan + H2O + O2 -> Hydrogen peroxide + Formaldehyde + L-Tryptophan  (cytosol)
   Genes: EcDH1_2587

5. Phosphoglycerate dehydrogenase, EC 1.1.1.95
   NAD+ + 3-Phospho-D-glycerate -> H+ + NADH + 3-Phosphohydroxypyruvate  (cytosol)
   Genes: EcDH1_0780

6. Phosphoserine transaminase, EC 2.6.1.52
   3-Phosphohydroxypyruvate + L-Glutamate -> 2-Oxoglutarate + O-Phospho-L-serine  (cytosol)
   Genes: EcDH1_2736

7. Phosphoserine phosphatase (L-serine), EC 3.1.3.3
   H2O + O-Phospho-L-serine -> Phosphate + L-Serine  (cytosol)
   Genes: EcDH1_3610

8. Glycine hydroxymethyltransferase, reversible, EC 2.1.2.1
   L-Serine + 5,6,7,8-Tetrahydrofolate <-> H2O + Glycine + 5,10-Methylenetetrahydrofolate  (cytosol)
   Genes: EcDH1_1117

9. Glycine C-acetyltransferase, EC 2.3.1.29, 2.3.1.37
   Glycine + Acetyl-CoA <-> CoA + L-2-Amino-3-oxobutanoate  (cytosol)
   Genes: EcDH1_0088

10. L-serine deaminase, EC 4.3.1.15, 4.3.1.17, 4.3.1.19
   L-Serine -> Ammonium + Pyruvate  (cytosol)
   Genes: EcDH1_0591 or EcDH1_1829 or EcDH1_1829 or EcDH1_4259

11. Phospho-L-serine phosphatase (periplasmic), EC 3.1.3.3
   O-Phospho-L-serine + H2O -> L-Serine + Phosphate  (periplasm)
   Genes: EcDH1_3937

12. Sarcosine oxidase, EC 1.5.3.1
   H2O + O2 + Sarcosine -> Hydrogen peroxide + Formaldehyde + Glycine  (cytosol)
   Genes: EcDH1_2587

13. D-serine deaminase, EC 4.3.1.18
   D-Serine -> Pyruvate + Ammonium  (cytosol)
   Genes: EcDH1_1291

14. L-threonine dehydrogenase, EC 1.1.1.103
   L-Threonine + NAD+ -> NADH + L-2-Amino-3-oxobutanoate + H+  (cytosol)
   Genes: EcDH1_0089